One subsystem of Escherichia coli str. K-12 substr. MG1655 (jmcamza/biotech-strains-gems), a genome-scale metabolic model of Escherichia coli: 107 reactions and 177 genes.
The model file names no subsystems; reactions are grouped by the subsystem or pathway that their identifiers have in BiGG, VMH, KEGG or MetaCyc, so a group may be only a fragment of its pathway.

- 4-Hydroxy-L-threonine [extracellular space] <-> 4-Hydroxy-L-threonine [periplasm]. 4-hydroxy-L-threonine transport, encoded by NP_414776.1 or NP_414928.2 or NP_415684.1 or NP_415895.1 or NP_416719.1.
- Phosphoenolpyruvate [cytosol] + N-Acetyl-D-glucosamine [extracellular space] -> N-Acetyl-D-glucosamine 6-phosphate [cytosol] + Pyruvate [cytosol]. N-Acetyl-D-glucosamine transport via PEP:Pyr PTS, encoded by (NP_415205.1 and NP_416910.1 and NP_416911.1) or (NP_415619.1 and NP_416910.1 and NP_416911.1 and NP_416912.1).
- Adenosine [extracellular space] + H+ [extracellular space] -> Adenosine [cytosol] + H+ [cytosol]. Adenosine transport in via proton symport, encoded by NP_416669.1 or NP_416894.1 or NP_416901.1 or NP_417439.4.
- ATP [cytosol] + H2O [cytosol] + L-Alanine [extracellular space] -> ADP [cytosol] + L-Alanine [cytosol] + H+ [cytosol] + Phosphate [cytosol]. L-alanine transport via ABC system, encoded by NP_417911.4 and NP_417912.1 and NP_417913.1 and NP_417914.1 and YP_026223.1.
- ATP [cytosol] + H2O [cytosol] + L-Arabinose [extracellular space] -> ADP [cytosol] + L-Arabinose [cytosol] + H+ [cytosol] + Phosphate [cytosol]. L-arabinose transport via ABC system (EC 3.6.3.17), encoded by NP_416413.1 and NP_416414.1 and YP_026162.2.
- L-Arabinose [extracellular space] + H+ [extracellular space] <-> L-Arabinose [cytosol] + H+ [cytosol]. L-arabinose transport via proton symport, encoded by NP_417251.2 or NP_417318.1 or NP_418114.4.
- ATP [cytosol] + H2O [cytosol] + L-Aspartate [extracellular space] -> ADP [cytosol] + L-Aspartate [cytosol] + H+ [cytosol] + Phosphate [cytosol]. L-aspartate transport via ABC system (EC 3.6.3.21), encoded by NP_415185.1 and NP_415186.1 and NP_415187.1 and NP_415188.1.
- L-Aspartate [extracellular space] + H+ [extracellular space] <-> L-Aspartate [cytosol] + H+ [cytosol]. L aspartate reversible transport via proton symport, encoded by NP_418501.1.
- Cadmium [cytosol] + H+ [extracellular space] + Potassium [extracellular space] -> H+ [cytosol] + Potassium [cytosol] + Cadmium [extracellular space]. Cadminum transport out via antiport, no gene assigned.
- ATP [cytosol] + H2O [cytosol] + Choline [extracellular space] -> ADP [cytosol] + Choline [cytosol] + H+ [cytosol] + Phosphate [cytosol]. Choline transport via ABC system, encoded by NP_416632.1 and NP_416633.1 and NP_416634.1 and NP_416635.1.
- ATP [cytosol] + H2O [cytosol] + Choline sulfate [extracellular space] -> ADP [cytosol] + H+ [cytosol] + Phosphate [cytosol] + Choline sulfate [cytosol]. Choline sulfate transport in via ABC system, no gene assigned.
- Citrate [extracellular space] + H+ [extracellular space] + Nickel [extracellular space] -> Citrate [cytosol] + H+ [cytosol] + Nickel [cytosol]. Citrate transport in via Ni complex, no gene assigned.
- Cytosine [extracellular space] + H+ [extracellular space] -> Cytosine [cytosol] + H+ [cytosol]. Cytosine transport in via proton symport, encoded by NP_414870.1.
- ATP [cytosol] + H2O [cytosol] + Crotonobetaine [extracellular space] -> ADP [cytosol] + Crotonobetaine [cytosol] + H+ [cytosol] + Phosphate [cytosol]. Crotonobetaine transport in via ABC system, no gene assigned.
- Cytidine [extracellular space] + H+ [extracellular space] -> Cytidine [cytosol] + H+ [cytosol]. Cytidine transport in via proton symport, encoded by NP_416666.1 or NP_416669.1 or NP_416894.1 or NP_416901.1 or NP_417439.4.
- D-Alanine [extracellular space] + H+ [extracellular space] <-> D-Alanine [cytosol] + H+ [cytosol]. D-alanine transport via proton symport, encoded by NP_418629.1.
- Dodecanoate (n-C12:0) [periplasm] + H+ [periplasm] -> Dodecanoate (n-C12:0) [cytosol] + H+ [cytosol]. Dodecanoate transport via proton symport, encoded by NP_416562.1 or NP_416849.1.
- H+ [extracellular space] + D-Serine [extracellular space] <-> H+ [cytosol] + D-Serine [cytosol]. D-serine transport via proton symport, encoded by NP_418629.1.
- 1-deoxy-D-xylulose [extracellular space] <-> 1-deoxy-D-xylulose [periplasm]. 1-deoxy-d-xyluose transport, encoded by NP_414776.1 or NP_414928.2 or NP_415684.1 or NP_415895.1 or NP_416719.1.
- Ethanolamine [extracellular space] + H+ [extracellular space] -> Ethanolamine [cytosol] + H+ [cytosol]. Ethanolamine transport inout via proton symport, encoded by NP_416947.1.
- ATP [cytosol] + H2O [cytosol] + Fe2+ [extracellular space] -> ADP [cytosol] + Fe2+ [cytosol] + H+ [cytosol] + Phosphate [cytosol]. Iron (II) transport via ABC system, encoded by NP_417868.1.
- Phosphoenolpyruvate [cytosol] + D-Fructose [extracellular space] -> D-Fructose 1-phosphate [cytosol] + Pyruvate [cytosol]. D-fructose transport via PEP:Pyr PTS, encoded by NP_416887.1 or NP_418336.1 or (NP_418335.4 and YP_026278.1) or (NP_418384.1 and NP_418385.1) or (NP_417673.1 and NP_418336.1 and YP_026278.1) or (NP_416672.1 and NP_416674.1 and NP_416910.1 and NP_416911.1).
- 2 Phosphate [cytosol] + D-Glucose 6-phosphate [extracellular space] -> D-Glucose 6-phosphate [cytosol] + 2 Phosphate [extracellular space]. Glucose-6-phosphate transport via phosphate antiport, encoded by NP_418122.1.
- ATP [cytosol] + H2O [cytosol] + D-Galactose [extracellular space] -> ADP [cytosol] + D-Galactose [cytosol] + H+ [cytosol] + Phosphate [cytosol]. D-galactose transport via ABC system (EC 3.6.3.17), encoded by NP_416653.1 and NP_416654.1 and NP_416655.1.
- D-Galactonate [extracellular space] + H+ [extracellular space] <-> D-Galactonate [cytosol] + H+ [cytosol]. D-galactonate transport via proton symport, reversible, encoded by NP_418146.4.
- D-Galactose [extracellular space] + H+ [extracellular space] -> D-Galactose [cytosol] + H+ [cytosol]. D galactose transport in via proton symport, encoded by NP_417251.2 or NP_417418.1.
- D-Galacturonate [extracellular space] + H+ [extracellular space] <-> D-Galacturonate [cytosol] + H+ [cytosol]. D-galacturonate transport via proton symport, reversible, encoded by NP_417564.2.
- Phosphoenolpyruvate [cytosol] + D-Glucosamine [extracellular space] -> D-Glucosamine 6-phosphate [cytosol] + Pyruvate [cytosol]. D-glucosamine transport via PEP:Pyr PTS, encoded by NP_416331.1 and NP_416332.1 and NP_416333.4 and NP_416910.1 and NP_416911.1.
- ATP [cytosol] + H2O [cytosol] + Gamma-butyrobetaine [extracellular space] -> ADP [cytosol] + Gamma-butyrobetaine [cytosol] + H+ [cytosol] + Phosphate [cytosol]. Gamma butyrobetaine transport in via ABC system, no gene assigned.
- D-Gluconate [extracellular space] + H+ [extracellular space] <-> D-Gluconate [cytosol] + H+ [cytosol]. D-gluconate transport via proton symport, reversible, encoded by NP_418686.1 or NP_418716.1 or NP_418741.1 or YP_026217.1.
- Phosphoenolpyruvate [cytosol] + D-Glucose [extracellular space] -> D-Glucose 6-phosphate [cytosol] + Pyruvate [cytosol]. D-glucose transport via PEP:Pyr PTS, encoded by (NP_415619.1 and NP_416910.1 and NP_416911.1 and NP_416912.1) or (NP_416138.1 and NP_416910.1 and NP_416911.1 and NP_416912.1) or (NP_416331.1 and NP_416332.1 and NP_416333.4 and NP_416910.1 and NP_416911.1).
- D-Glucuronate [extracellular space] + H+ [extracellular space] <-> D-Glucuronate [cytosol] + H+ [cytosol]. D-glucuronate transport via proton symport, reversible, encoded by NP_417564.2 or NP_418345.2.
- ATP [cytosol] + H2O [cytosol] + L-Glutamine [extracellular space] -> ADP [cytosol] + L-Glutamine [cytosol] + H+ [cytosol] + Phosphate [cytosol]. L-glutamine transport via ABC system (EC 3.6.3.21), encoded by NP_415330.1 and NP_415331.1 and NP_415332.1.
- ATP [cytosol] + H2O [cytosol] + L-Glutamate [extracellular space] -> ADP [cytosol] + L-Glutamate [cytosol] + H+ [cytosol] + Phosphate [cytosol]. L-glutamate transport via ABC system (EC 3.6.3.21), encoded by NP_415185.1 and NP_415186.1 and NP_415187.1 and NP_415188.1.
- L-Glutamate [extracellular space] + H+ [extracellular space] <-> L-Glutamate [cytosol] + H+ [cytosol]. L glutamate transport via proton symport  reversible, encoded by NP_418501.1.
- L-Glutamate [extracellular space] + Sodium [extracellular space] -> L-Glutamate [cytosol] + Sodium [cytosol]. Na+/glutamate symport, encoded by NP_416243.1 or NP_418110.1.
- Glycerol 3-phosphate [extracellular space] + H+ [extracellular space] -> Glycerol 3-phosphate [cytosol] + H+ [cytosol]. Glycerol 3 phosphate transport in via proton symport, encoded by NP_418123.2.
- ATP [cytosol] + H2O [cytosol] + Glycine betaine [extracellular space] -> ADP [cytosol] + Glycine betaine [cytosol] + H+ [cytosol] + Phosphate [cytosol]. Glycine betaine transport via ABC system, encoded by NP_416632.1 and NP_416633.1 and NP_416634.1 and NP_416635.1.
- Glycine betaine [extracellular space] + H+ [extracellular space] <-> Glycine betaine [cytosol] + H+ [cytosol]. Glycine betaine transport via proton symport, reversible, encoded by NP_416315.1.
- ATP [cytosol] + H2O [cytosol] + Glycerol 3-phosphate [extracellular space] -> ADP [cytosol] + Glycerol 3-phosphate [cytosol] + H+ [cytosol] + Phosphate [cytosol]. Sn-Glycerol 3-phosphate transport via ABC system (EC 3.6.3.20), encoded by NP_417907.2 and NP_417908.1 and NP_417909.1 and NP_417910.1.
- Phosphate [cytosol] + Glycerol 3-phosphate [extracellular space] -> Glycerol 3-phosphate [cytosol] + Phosphate [extracellular space]. Glycerol-3-phosphate : phosphate antiporter, encoded by NP_416743.1 or NP_418123.2.
- H+ [extracellular space] + Hexadecanoate (n-C16:0) [extracellular space] -> H+ [cytosol] + Hexadecanoate (n-C16:0) [cytosol]. Hexadecanoate transport via proton symport, encoded by NP_416846.2.
- H+ [periplasm] + Hexadecanoate (n-C16:0) [periplasm] -> H+ [cytosol] + Hexadecanoate (n-C16:0) [cytosol]. Hexadecanoate transport via proton symport, encoded by NP_416565.1 or NP_416846.2.
- Hg2+ [extracellular space] <-> Hg2+ [cytosol]. Mercury transport, no gene assigned.
- ATP [cytosol] + H2O [cytosol] + L-Histidine [extracellular space] -> ADP [cytosol] + H+ [cytosol] + L-Histidine [cytosol] + Phosphate [cytosol]. L-histidine transport via ABC system (EC 3.6.3.21), encoded by NP_416809.1 and NP_416810.1 and NP_416811.1 and NP_416812.1.
- H+ [extracellular space] + L-Histidine [extracellular space] <-> H+ [cytosol] + L-Histidine [cytosol]. L histidine reversible transport via proton symport, encoded by NP_414654.1.
- H+ [extracellular space] + Hydroquinone [extracellular space] <-> H+ [cytosol] + Hydroquinone [cytosol]. Hydroquinone transport inout via proton symport, no gene assigned.
- ATP [cytosol] + H2O [cytosol] + L-Isoleucine [extracellular space] -> ADP [cytosol] + H+ [cytosol] + L-Isoleucine [cytosol] + Phosphate [cytosol]. L-isoleucine transport via ABC system, encoded by NP_417911.4 and NP_417912.1 and NP_417913.1 and NP_417914.1 and YP_026223.1.
- H+ [extracellular space] + L-Isoleucine [extracellular space] <-> H+ [cytosol] + L-Isoleucine [cytosol]. L isoleucine reversible transport via proton symport, encoded by NP_414935.1.
- H+ [extracellular space] + Inosine [extracellular space] -> H+ [cytosol] + Inosine [cytosol]. Inosine transport in via proton symport, encoded by NP_416901.1 or NP_417439.4.
- H+ [extracellular space] + Myo-Inositol [extracellular space] <-> H+ [cytosol] + Myo-Inositol [cytosol]. Inositol transport in via proton symport, encoded by NP_414587.1.
- ATP [cytosol] + H2O [cytosol] + Potassium [extracellular space] -> ADP [cytosol] + H+ [cytosol] + Potassium [cytosol] + Phosphate [cytosol]. Potassium ABC transporter (EC 3.6.3.12), encoded by NP_415224.1 and NP_415225.1 and NP_415226.1.
- ATP [cytosol] + H2O [cytosol] + L-Leucine [extracellular space] -> ADP [cytosol] + H+ [cytosol] + L-Leucine [cytosol] + Phosphate [cytosol]. L-leucine transport via ABC system, encoded by (NP_417911.4 and NP_417912.1 and NP_417913.1 and NP_417914.1 and NP_417915.1) or (NP_417911.4 and NP_417912.1 and NP_417913.1 and NP_417914.1 and YP_026223.1).
- H+ [extracellular space] + L-Leucine [extracellular space] <-> H+ [cytosol] + L-Leucine [cytosol]. L leucine reversible transport via proton symport, encoded by NP_414935.1.
- L-Leucine [periplasm] + Sodium [periplasm] <-> L-Leucine [cytosol] + Sodium [cytosol]. L-leucine transport in via sodium symport, encoded by NP_414935.1.
- L-Lysine [cytosol] + H+ [extracellular space] -> H+ [cytosol] + L-Lysine [extracellular space]. L lysine transport out via proton antiport reversible, encoded by NP_416312.1.
- L-Malate [extracellular space] + Sodium [extracellular space] -> L-Malate [periplasm] + Sodium [periplasm]. Na+/malate symporter, encoded by NP_415291.1.
- ATP [cytosol] + H2O [cytosol] + Maltose [extracellular space] -> ADP [cytosol] + H+ [cytosol] + Maltose [cytosol] + Phosphate [cytosol]. Maltose transport via ABC system (EC 3.6.3.19), encoded by NP_418456.1 and NP_418457.1 and NP_418458.1 and NP_418459.1 and NP_418460.1.
- ATP [cytosol] + H2O [cytosol] + Maltohexaose [extracellular space] -> ADP [cytosol] + H+ [cytosol] + Maltohexaose [cytosol] + Phosphate [cytosol]. Maltohexaose transport via ABC system, encoded by NP_418456.1 and NP_418457.1 and NP_418458.1 and NP_418459.1 and NP_418460.1.
- ATP [cytosol] + H2O [cytosol] + Maltotriose [extracellular space] -> ADP [cytosol] + H+ [cytosol] + Maltotriose [cytosol] + Phosphate [cytosol]. Maltotriose transport via ABC system (EC 3.6.3), encoded by NP_418456.1 and NP_418457.1 and NP_418458.1 and NP_418459.1 and NP_418460.1.
- Phosphoenolpyruvate [cytosol] + D-Mannose [extracellular space] -> D-Mannose 6-phosphate [cytosol] + Pyruvate [cytosol]. D-mannose transport via PEP:Pyr PTS, encoded by NP_418335.4 or (NP_417673.1 and NP_418335.4 and YP_026278.1) or (NP_416331.1 and NP_416332.1 and NP_416333.4 and NP_416910.1 and NP_416911.1).
- ATP [cytosol] + H2O [cytosol] + L-Methionine [extracellular space] -> ADP [cytosol] + H+ [cytosol] + L-Methionine [cytosol] + Phosphate [cytosol]. L-methionine transport via ABC system, encoded by NP_414739.1 and NP_414740.1 and NP_414741.1.
- ATP [cytosol] + H2O [cytosol] + Mn2+ [extracellular space] -> ADP [cytosol] + H+ [cytosol] + Mn2+ [cytosol] + Phosphate [cytosol]. Manganese transport via ABC system (EC 3.6.3.35), encoded by NP_416482.1.
- Phosphoenolpyruvate [cytosol] + D-Mannitol [extracellular space] -> D-Mannitol 1-phosphate [cytosol] + Pyruvate [cytosol]. Mannitol transport via PEP:Pyr PTS, encoded by (NP_416910.1 and NP_416911.1 and NP_418056.1) or (NP_417408.1 and NP_417673.1 and YP_026278.1).
- Sodium [cytosol] + 2 H+ [extracellular space] -> 2 H+ [cytosol] + Sodium [extracellular space]. Sodium proton antiporter (H:NA is 2), encoded by NP_414560.1.
- H+ [extracellular space] + Octadecanoate (n-C18:0) [extracellular space] -> H+ [cytosol] + Octadecanoate (n-C18:0) [cytosol]. Octadecanoate transport via proton symport, encoded by NP_416846.2.
- H+ [periplasm] + Octadecanoate (n-C18:0) [periplasm] -> H+ [cytosol] + Octadecanoate (n-C18:0) [cytosol]. Octadecanoate transport via proton symport, encoded by NP_416848.1.
- H+ [periplasm] + Octadecenoate (n-C18:1) [periplasm] -> H+ [cytosol] + Octadecenoate (n-C18:1) [cytosol]. Octadecenoate transport via proton symport, encoded by NP_416848.1.
- H+ [extracellular space] + L-Phenylalanine [extracellular space] <-> H+ [cytosol] + L-Phenylalanine [cytosol]. L phenylalanine reversible transport via proton symport, encoded by NP_414654.1 or NP_415108.1.
- ATP [cytosol] + H2O [cytosol] + Phosphate [extracellular space] -> ADP [cytosol] + H+ [cytosol] + 2 Phosphate [cytosol]. Phosphate transport via ABC system (EC 3.6.3.27), encoded by NP_418181.1 and NP_418182.1 and NP_418183.1 and NP_418184.1.
- 3 Sodium [extracellular space] + Phosphate [extracellular space] -> 3 Sodium [cytosol] + Phosphate [cytosol]. Phosphate transport in/out via three Na+ symporter, encoded by NP_418444.1.
- ATP [cytosol] + H2O [cytosol] + L-Proline [extracellular space] -> ADP [cytosol] + H+ [cytosol] + Phosphate [cytosol] + L-Proline [cytosol]. L-proline transport via ABC system, encoded by NP_417163.1 and NP_417164.1 and NP_417165.1.
- ATP [cytosol] + H2O [cytosol] + Putrescine [extracellular space] -> ADP [cytosol] + H+ [cytosol] + Phosphate [cytosol] + Putrescine [cytosol]. Putrescine transport via ABC system (EC 3.6.3.31), encoded by (NP_415375.1 and NP_415376.4 and NP_415377.1 and NP_415378.1) or (NP_415641.1 and NP_415642.1 and NP_415643.3 and NP_415644.1) or (NP_415957.1 and NP_415958.1 and NP_415959.1 and NP_415960.1).
- Putrescine [cytosol] + Agmatine [periplasm] <-> Agmatine [cytosol] + Putrescine [periplasm]. Agmatine/putrescine antiporter (periplasm), encoded by NP_415108.1 or NP_416873.1.
- H+ [extracellular space] + Raffinose [extracellular space] -> H+ [cytosol] + Raffinose [cytosol]. Raffinose transport in via proton symport, no gene assigned.
- ATP [cytosol] + H2O [cytosol] + D-Ribose [extracellular space] -> ADP [cytosol] + H+ [cytosol] + Phosphate [cytosol] + D-Ribose [cytosol]. D-ribose transport via ABC system (EC 3.6.3.17), encoded by (NP_418204.2 and NP_418205.1 and NP_418206.1 and NP_418207.1) or (NP_418648.1 and NP_418651.3 and NP_418652.2 and YP_026286.1).
- 3 H+ [cytosol] + NAD+ [cytosol] + Ferredoxin (reduced form 4:2) [cytosol] -> NADH [cytosol] + 2 H+ [extracellular space] + Ferredoxin (oxidized form 4:2) [cytosol]. Ferredoxin:NAD oxidoreductase ( 2 protons traslocation), encoded by NP_416144.1 and NP_416145.1 and NP_416146.1 and NP_416147.1 and NP_416148.1 and NP_416149.1.
- H+ [extracellular space] + L-Serine [extracellular space] <-> H+ [cytosol] + L-Serine [cytosol]. L serine reversible transport via proton symport, encoded by NP_417276.1 or NP_417586.1.
- H+ [extracellular space] + Shikimate [extracellular space] <-> H+ [cytosol] + Shikimate [cytosol]. SKMt2, encoded by NP_417980.1.
- ATP [cytosol] + H2O [cytosol] + Spermidine [extracellular space] -> ADP [cytosol] + H+ [cytosol] + Phosphate [cytosol] + Spermidine [cytosol]. Spermidine transport via ABC system (EC 3.6.3.31), encoded by (NP_415641.1 and NP_415642.1 and NP_415643.3 and NP_415644.1) or (NP_415957.1 and NP_415958.1 and NP_415959.1 and NP_415960.1).
- Sulfur [extracellular space] <-> Sulfur [cytosol]. Sulfur diffusion, spontaneous (no gene).
- H+ [cytosol] + Succinate [cytosol] -> H+ [extracellular space] + Succinate [extracellular space]. Succinate efflux via proton symport, encoded by NP_415154.1.
- Succinate [cytosol] + L-tartrate [extracellular space] <-> L-tartrate [cytosol] + Succinate [extracellular space]. Tartrate/succinate antiporter, encoded by NP_417535.1.
- Phosphoenolpyruvate [cytosol] + Sucrose [extracellular space] -> Pyruvate [cytosol] + Sucrose 6-phosphate [cytosol]. Sucrose transport via PEP:Pyr PTS, encoded by NP_416910.1 and NP_416911.1 and NP_416912.1 and NP_416924.1.
- ATP [cytosol] + H2O [cytosol] + Sulfate [extracellular space] -> ADP [cytosol] + H+ [cytosol] + Phosphate [cytosol] + Sulfate [cytosol]. Sulfate transport via ABC system (EC 3.6.3.25), encoded by (NP_416917.1 and NP_416919.1 and NP_416920.1 and YP_026168.2) or (NP_416908.1 and NP_416917.1 and NP_416919.1 and NP_418352.1 and YP_026168.2).
- ATP [cytosol] + H2O [cytosol] + Taurine [extracellular space] -> ADP [cytosol] + H+ [cytosol] + Phosphate [cytosol] + Taurine [cytosol]. Taurine transport via ABC system (EC 3.6.3.36), encoded by NP_414899.2 and NP_414900.1 and NP_414901.1.
- ATP [cytosol] + H2O [cytosol] + Thiamin [extracellular space] -> ADP [cytosol] + H+ [cytosol] + Phosphate [cytosol] + Thiamin [cytosol]. Thiamine transport via ABC system, encoded by NP_414608.1 and NP_414609.1 and NP_414610.1.
- H+ [extracellular space] + Thymidine [extracellular space] -> H+ [cytosol] + Thymidine [cytosol]. Thymidine transport in via proton symport, encoded by NP_416666.1 or NP_416669.1 or NP_416894.1 or NP_416901.1 or NP_417439.4.
- H+ [extracellular space] + L-Threonine [extracellular space] <-> H+ [cytosol] + L-Threonine [cytosol]. L threonine reversible transport via proton symport, encoded by NP_417586.1.
- Phosphoenolpyruvate [cytosol] + Trehalose [extracellular space] -> Pyruvate [cytosol] + Alpha,alpha'-Trehalose 6-phosphate [cytosol]. Trehalose transport via PEP:Pyr PTS (EC 2.7.1.69), encoded by NP_416910.1 and NP_416911.1 and NP_416912.1 and NP_418661.1.
- H+ [extracellular space] + L-Tryptophan [extracellular space] <-> H+ [cytosol] + L-Tryptophan [cytosol]. L tryptophan reversible transport via proton symport, encoded by NP_414654.1 or NP_417630.1 or NP_418165.1.
- ATP [cytosol] + H2O [cytosol] + Thiosulfate [extracellular space] -> ADP [cytosol] + H+ [cytosol] + Phosphate [cytosol] + Thiosulfate [cytosol]. Thiosulfate transport via ABC system (EC 3.6.3.25), encoded by (NP_416917.1 and NP_416919.1 and NP_416920.1 and YP_026168.2) or (NP_416917.1 and NP_416919.1 and NP_418352.1 and YP_026168.2).
- H+ [extracellular space] + Tetradecanoate (n-C14:0) [extracellular space] -> H+ [cytosol] + Tetradecanoate (n-C14:0) [cytosol]. Tetradecanoate transport via proton symport, encoded by NP_416846.2.
- H+ [periplasm] + Tetradecanoate (n-C14:0) [periplasm] -> H+ [cytosol] + Tetradecanoate (n-C14:0) [cytosol]. Tetradecanoate transport via proton symport, encoded by NP_416562.1 or NP_416849.1.
- H+ [extracellular space] + L-Tyrosine [extracellular space] <-> H+ [cytosol] + L-Tyrosine [cytosol]. L tyrosine reversible transport via proton symport, encoded by NP_414654.1 or NP_415108.1 or NP_416420.1.
- H+ [extracellular space] + Uracil [extracellular space] -> H+ [cytosol] + Uracil [cytosol]. Uracil transport in via proton symport, encoded by NP_415526.4 or NP_416992.1.
- H+ [extracellular space] + Urate [extracellular space] <-> H+ [cytosol] + Urate [cytosol]. Urate permease, encoded by NP_417364.2.
- ATP [cytosol] + H2O [cytosol] + L-Valine [extracellular space] -> ADP [cytosol] + H+ [cytosol] + Phosphate [cytosol] + L-Valine [cytosol]. L-valine transport via ABC system, encoded by NP_417911.4 and NP_417912.1 and NP_417913.1 and NP_417914.1 and YP_026223.1.
- H+ [extracellular space] + L-Valine [extracellular space] <-> H+ [cytosol] + L-Valine [cytosol]. L valine reversible transport via proton symport, encoded by NP_414935.1.
- H+ [extracellular space] + Xanthine [extracellular space] -> H+ [cytosol] + Xanthine [cytosol]. Xanthine transport in via proton symport, encoded by NP_417364.2 or NP_418111.1.
- ATP [cytosol] + H2O [cytosol] + D-Xylose [extracellular space] -> ADP [cytosol] + H+ [cytosol] + Phosphate [cytosol] + D-Xylose [cytosol]. D-xylose transport via ABC system, encoded by NP_418023.1 and NP_418024.1 and NP_418025.1.
- H+ [extracellular space] + D-Xylose [extracellular space] -> H+ [cytosol] + D-Xylose [cytosol]. D-xylose transport in via proton symport, encoded by NP_414587.1 or NP_417251.2 or NP_418455.1.
- ATP [cytosol] + H2O [cytosol] + Zinc [extracellular space] -> ADP [cytosol] + H+ [cytosol] + Phosphate [cytosol] + Zinc [cytosol]. Zinc transport via ABC system (EC 3.6.3.5), encoded by NP_416482.1.
- Formate [extracellular space] + H+ [extracellular space] -> Formate [cytosol] + H+ [cytosol]. Formate transport in via proton symport, encoded by NP_415424.1 or NP_416987.1.
- Formate [cytosol] -> Formate [extracellular space]. Formate transport via diffusion, encoded by NP_415424.1 or NP_416987.1.
- H+ [extracellular space] + Nitrite [extracellular space] <-> H+ [cytosol] + Nitrite [cytosol]. Nitrite transport in via proton symport, reversible, encoded by NP_415741.1 or YP_026212.2.
- Nitrite [cytosol] + Nitrate [extracellular space] -> Nitrate [cytosol] + Nitrite [extracellular space]. Nitrate transport in via nitrite antiport, encoded by NP_415741.1 or NP_415986.1.

Genes: NP_414776.1, NP_414928.2, NP_415684.1, NP_415895.1, NP_416719.1, NP_415205.1, NP_416910.1, NP_416911.1, NP_415619.1, NP_416912.1, NP_416669.1, NP_416894.1, NP_416901.1, NP_417439.4, NP_415108.1, NP_416873.1, NP_417911.4, NP_417912.1, NP_417913.1, NP_417914.1, YP_026223.1, NP_416413.1, NP_416414.1, YP_026162.2, NP_417251.2, NP_417318.1, NP_418114.4, NP_415185.1, NP_415186.1, NP_415187.1, NP_415188.1, NP_418501.1, NP_416632.1, NP_416633.1, NP_416634.1, NP_416635.1, NP_414870.1, NP_416666.1, NP_418629.1, NP_416562.1, NP_416849.1, NP_416947.1, NP_417868.1, NP_415424.1, NP_416987.1, NP_416887.1, NP_418336.1, NP_418335.4, YP_026278.1, NP_418384.1, NP_418385.1, NP_417673.1, NP_416672.1, NP_416674.1, NP_418122.1, NP_416653.1, NP_416654.1, NP_416655.1, NP_418146.4, NP_417418.1, NP_417564.2, NP_416331.1, NP_416332.1, NP_416333.4, NP_418686.1, NP_418716.1, NP_418741.1, YP_026217.1, NP_416138.1, NP_418345.2, NP_415330.1, NP_415331.1, NP_415332.1, NP_416243.1, NP_418110.1, NP_418123.2, NP_416315.1, NP_417907.2, NP_417908.1, NP_417909.1, NP_417910.1, NP_416743.1, NP_416846.2, NP_416565.1, NP_416809.1, NP_416810.1, NP_416811.1, NP_416812.1, NP_414654.1, NP_414935.1, NP_414587.1, NP_415224.1, NP_415225.1, NP_415226.1, NP_417915.1, NP_416312.1, NP_415291.1, NP_418456.1, NP_418457.1, NP_418458.1, NP_418459.1, NP_418460.1, NP_414739.1, NP_414740.1, NP_414741.1, NP_416482.1, NP_418056.1, NP_417408.1, NP_414560.1, NP_415741.1, YP_026212.2, NP_415986.1, NP_416848.1, NP_418181.1, NP_418182.1, NP_418183.1, NP_418184.1, NP_418444.1, NP_417163.1, NP_417164.1, NP_417165.1, NP_415375.1, NP_415376.4, NP_415377.1, NP_415378.1, NP_415641.1, NP_415642.1, NP_415643.3, NP_415644.1, NP_415957.1, NP_415958.1, NP_415959.1, NP_415960.1, NP_418204.2, NP_418205.1, NP_418206.1, NP_418207.1, NP_418648.1, NP_418651.3, NP_418652.2, YP_026286.1, NP_416144.1, NP_416145.1, NP_416146.1, NP_416147.1, NP_416148.1, NP_416149.1, NP_417276.1, NP_417586.1, NP_417980.1, NP_415154.1, NP_416924.1, NP_416917.1, NP_416919.1, NP_416920.1, YP_026168.2, NP_416908.1, NP_418352.1, NP_417535.1, NP_414899.2, NP_414900.1, NP_414901.1, NP_414608.1, NP_414609.1, NP_414610.1, NP_418661.1, NP_417630.1, NP_418165.1, NP_416420.1, NP_415526.4, NP_416992.1, NP_417364.2, NP_418111.1, NP_418023.1, NP_418024.1, NP_418025.1, NP_418455.1

Subsystem: Transport